One subsystem of Brevundimonas-naejangsanensis (paromita98/RECONSTRUCTION-OF-GENOME-SCALE-METABOLIC-MODEL), a genome-scale metabolic model of Brevundimonas naejangsanensis: 5 reactions.

1. S-Adenosyl-L-methionine:unsaturated-phospholipid methyltransferase (cyclizing), EC 2.1.1.79
   S-Adenosyl-L-methionine + Phospholipid olefinic fatty acid => H+ + S-Adenosyl-homocysteine + Phospholipid cyclopropane fatty acid  (cytosol)

2. cyclopropane fatty acid synthase (Phosphatidylethanolamine, n-C16:0), EC 2.1.1.79
   2 S-Adenosyl-L-methionine + phosphatidylethanolamine dihexadec-9enoyl => 3 H+ + 2 S-Adenosyl-homocysteine + cyclopropane phosphatidylethanolamine dihexadec-9,10-cyclo-anoyl  (cytosol)

3. cyclopropane fatty acid synthase (Phosphatidylglycerol, n-C16:0), EC 2.1.1.79
   2 S-Adenosyl-L-methionine + Phosphatidylglycerol dihexadec-9-enoyl => 2 H+ + 2 S-Adenosyl-homocysteine + cyclopropane phosphatidylglycerol dihexadec-9,10-cyclo-anoyl  (cytosol)

4. cyclopropane fatty acid synthase (Phosphatidylethanolamine, n-C18:0), EC 2.1.1.79
   2 S-Adenosyl-L-methionine + phosphatidylethanolamine dioctadec-11-enoyl => 3 H+ + 2 S-Adenosyl-homocysteine + cyclopropane phosphatidylethanolamine dioctadec-11,12-cyclo-anoyl  (cytosol)

5. cyclopropane fatty acid synthase (Phosphatidylglycerol, n-C18:0), EC 2.1.1.79
   2 S-Adenosyl-L-methionine + Phosphatidylglycerol dioctadec-11-enoyl => 2 H+ + 2 S-Adenosyl-homocysteine + cyclopropane phosphatidylglycerol dioctadec-11,12-cyclo-anoyl  (cytosol)

Subsystem: cyclopropane fatty acid (CFA) biosynthesis